Pathway: Nucleotide excision repair - Burkholderia thailandensis 2002721643
KEGG pathway bthl03420
Organism: Burkholderia thailandensis 2002721643 (Prokaryotes > Bacteria > Betaproteobacteria > Burkholderia)
Genes are placed on KEGG's reference pathway by orthology. The organism may not use every step.
Class: Genetic Information Processing > Replication and repair

Nucleotide excision repair (NER) is a mechanism to recognize and repair bulky DNA damage caused by compounds, environmental carcinogens, and exposure to UV-light. In humans hereditary defects in the NER pathway are linked to at least three diseases: xeroderma pigmentosum (XP), Cockayne syndrome (CS), and trichothiodystrophy (TTD). The repair of damaged DNA involves at least 30 polypeptides within two different sub-pathways of NER known as transcription-coupled repair (TCR-NER) and global genome repair (GGR-NER). TCR refers to the expedited repair of lesions located in the actively transcribed strand of genes by RNA polymerase II (RNAP II). In GGR-NER the first step of damage recognition involves XPC-hHR23B complex together with XPE complex (in prokaryotes, uvrAB complex). The following steps of GGR-NER and TCR-NER are similar.

Genes:
- ligA (BG87_1931): DNA ligase, NAD-dependent [K01972; EC 6.5.1.2]
- polA (BG87_3354): DNA polymerase I [K02335; EC 2.7.7.7]
- BG87_1334: hypothetical protein [K03657; EC 5.6.2.4]
- BG87_2525: hypothetical protein [K03657; EC 5.6.2.4]
- BG87_2611: hypothetical protein [K03657; EC 5.6.2.4]
- uvrA (BG87_45): excinuclease ABC subunit A [K03701]
- uvrA (BG87_5197): excinuclease ABC subunit A [K03701]
- uvrB (BG87_4771): excinuclease ABC subunit B [K03702]
- uvrC (BG87_1637): excinuclease ABC subunit C [K03703]
- mfd (BG87_1996): transcription-repair coupling factor [K03723; EC 5.6.2.4]
- BG87_4294: DEAD_2 family protein [K10844; EC 5.6.2.3]
